Cardiolipin Biosynthesis CL(15:0/i-16:0/a-17:0/25:0) (SMP0205250)

Organism: Homo sapiens
Category: Metabolite Pathway / Metabolic

Summary:
Cardiolipin (CL) is an important component of the inner mitochondrial membrane where it constitutes about 20% of the total lipid composition. It is essential for the optimal function of numerous enzymes that are involved in mitochondrial energy metabolism (Wikipedia). Cardiolipin biosynthesis occurs mainly in the mitochondria, but there also exists an alternative synthesis route for CDP-diacylglycerol that takes place in the endoplasmic reticulum. This second route may supplement this pathway. All membrane-localized enzymes are coloured dark green in the image. First, dihydroxyacetone phosphate (or glycerone phosphate) from glycolysis is used by the cytosolic enzyme glycerol-3-phosphate dehydrogenase [NAD(+)] to synthesize sn-glycerol 3-phosphate. Second, the mitochondrial outer membrane enzyme glycerol-3-phosphate acyltransferase esterifies an acyl-group to the sn-1 position of sn-glycerol 3-phosphate to form 1-acyl-sn-glycerol 3-phosphate (lysophosphatidic acid or LPA). Third, the enzyme 1-acyl-sn-glycerol-3-phosphate acyltransferase converts LPA into phosphatidic acid (PA or 1,2-diacyl-sn-glycerol 3-phosphate) by esterifying an acyl-group to the sn-2 position of the glycerol backbone. PA is then transferred to the inner mitochondrial membrane to continue cardiolipin synthesis. Fourth, magnesium-dependent phosphatidate cytidylyltransferase catalyzes the conversion of PA into CDP-diacylglycerol. Fifth, CDP-diacylglycerol--glycerol-3-phosphate 3-phosphatidyltransferase synthesizes phosphatidylglycerophosphate (PGP). Sixth, phosphatidylglycerophosphatase and protein-tyrosine phosphatase dephosphorylates PGP to form phosphatidylglycerol (PG). Last, cardiolipin synthase catalyzes the synthesis of cardiolipin by transferring a phosphatidyl group from a second CDP-diacylglycerol to PG. It requires a divalent metal cation cofactor.

References:
PMID 16678169, PMID 21173190, PMID 22409430, PMID 16460752, PMID 24549054, PMID 7772607, PMID 14702039, PMID 17974005